beta-Lactam resistance - Pandoraea sp. XJJ-1
KEGG pathway panx01501
Organism: Pandoraea sp. XJJ-1 (Prokaryotes > Bacteria > Betaproteobacteria > Pandoraea)
Derived from the reference map by orthology, which does not show that the pathway is active here.
Only part of this genome's gene assignments is listed here.
Class: Human Diseases > Drug resistance: antimicrobial

Interactions and regulation (reference wiring, genes placed by orthology)
blaOXA inhibits beta-Lactam antibiotics.
beta-Lactam antibiotics inhibits OYT13_23010 [mrcA], mrdA, OYT13_17470 [ftsI] and the complex of OYT13_17955 [acrA] + OYT13_05460 [tolC].
OYT13_11035 [blaGES] inhibits beta-Lactam antibiotics.

Genes
nagZ (OYT13_20710): beta-N-acetylhexosaminidase [K01207; EC 3.2.1.52]
OYT13_17955: efflux RND transporter periplasmic adaptor subunit [K03585]
OYT13_17470: penicillin-binding protein 2 [K03587; EC 3.4.16.4]
OYT13_23010: penicillin-binding protein 1A [K05366; EC 2.4.99.28, 3.4.16.4]
mrdA (OYT13_00835): penicillin-binding protein 2 [K05515; EC 3.4.16.4]
OYT13_05460: TolC family protein [K12340]
blaOXA (OYT13_19080): beta-lactamase class D [K17838; EC 3.5.2.6]
OYT13_11035: beta-lactamase class A GES [K18970; EC 3.5.2.6]

Modules complete in this genome
Carbapenem resistance (M00851)
